Histidine metabolism in an organism or community that the file does not name
Subsystem of gimme_output (diCenzo-GC/Tn-Core), a genome-scale metabolic model of an organism or community that the file does not name. It holds 15 reactions and 23 genes.
The model file names no subsystems; reactions are grouped by the subsystem or pathway that their identifiers have in BiGG, VMH, KEGG or MetaCyc, so a group may be only a fragment of its pathway.

reaction | equation | compartment | EC | gene rule | PMID
rxn01642_c0: 4-imidazolone-5-propanoate amidohydrolase | H2O + 4-Imidazolone-5-propanoate -> N-Formimino-L-glutamate | cytosol | 3.5.2.7 | smb21166 | - Closed in the default model.
rxn01640_c0: N-Formimino-L-glutamate iminohydrolase | H2O + N-Formimino-L-glutamate -> N-Formyl-L-glutamate + NH3 | cytosol | 3.5.3.13 | smc00673 | - Closed in the default model.
rxn00375_c0: N-Formyl-L-glutamate amidohydrolase | H2O + N-Formyl-L-glutamate -> Formate + L-Glutamate | cytosol | 3.5.1.68 | smb21164 | - Closed in the default model.
rxn02320_c0: 5-Amino-2-oxopentanoate:2-oxoglutarate aminotransferase | 2-Oxoglutarate + L-histidinol-phosphate <-> L-Glutamate + imidazole acetol-phosphate | cytosol | 2.6.1.9 | smc03885 and (smc02393 or smc00710 or sma0387) | -
rxn02085_c0: 4,5-Dihydro-4-oxo-5-imidazolepropanoate hydro-lyase | 4-Imidazolone-5-propanoate -> H2O + Urocanate | cytosol | 4.2.1.49 | smb21163 | - Closed in the default model.
rxn00789_c0: 1-(5-Phospho-D-ribosyl)-ATP:pyrophosphate phosphoribosyl-transferase | ATP + PRPP -> PPi + Phosphoribosyl-ATP | cytosol | 2.4.2.17 | smc00917 and smc00918 | -
rxn02834_c0: Phosphoribosyl-ATP pyrophosphohydrolase | H2O + Phosphoribosyl-ATP -> PPi + Phosphoribosyl-AMP | cytosol | 3.6.1.31 | smc02568 and smc01004 | -
rxn02835_c0: 1-(5-phospho-D-ribosyl)-AMP 1,6-hydrolase | H2O + Phosphoribosyl-AMP <-> phosphoribosylformiminoaicar-phosphate | cytosol | 3.5.4.19 | smc02568 and smc01004 | -
rxn03175_c0: N-(5'-Phospho-D-ribosylformimino)-5-amino-1- | phosphoribosylformiminoaicar-phosphate <-> phosphoribulosylformimino-AICAR-phosphate | cytosol | 5.3.1.16 | smc02570 | -
rxn03135_c0: Imidazole-glycerol-3-phosphate synthase | L-Glutamine + phosphoribulosylformimino-AICAR-phosphate -> H+ + L-Glutamate + AICAR + D-erythro-imidazol-glycerol-phosphate | cytosol | 2.4.2.-, 4.1.3.-, 4.3.2.10 | smc02569 and smc02572 | -
rxn02473_c0: D-erythro-1-(Imidazol-4-yl)glycerol 3-phosphate hydro-lyase | D-erythro-imidazol-glycerol-phosphate -> H2O + imidazole acetol-phosphate | cytosol | 4.2.1.19 | smc02574 | -
rxn02160_c0: L-Histidinol-phosphate phosphohydrolase | H2O + L-histidinol-phosphate -> H+ + Phosphate + L-Histidinol | cytosol | 3.1.3.15 | sma0483 or smc04042 | -
rxn02159_c0: L-Histidinol:NAD+ oxidoreductase | NAD + L-Histidinol <-> H+ + NADH + L-Histidinal | cytosol | 1.1.1.23 | sma0398 or smc02307 | -
rxn00863_c0: L-Histidinal:NAD+ oxidoreductase | H2O + NAD + L-Histidinal -> 2 H+ + NADH + L-Histidine | cytosol | 1.1.1.23 | sma0398 or smc02307 | -
rxn00867_c0: L-Histidine ammonia-lyase | L-Histidine -> NH3 + Urocanate | cytosol | 4.3.1.3 | smb21165 or smc00669 or sma0306 | - Closed in the default model.